Biosynthesis of nucleotide sugars - Gordonia otitidis
KEGG pathway goi01250
Organism: Gordonia otitidis (Prokaryotes > Bacteria > Actinomycetota > Gordonia)
Projected from a reference pathway through KEGG orthologs, so not all of it need apply to this organism.
Class: Pathway map

## UDP-MurNAc biosynthesis, Fru-6P => UDP-MurNAc (module M00995, complete in this genome)
(1) D-Fructose 6-phosphate => D-Glucosamine 6-phosphate. L-Glutamine + D-Fructose 6-phosphate <=> L-Glutamate + D-Glucosamine 6-phosphate (R00768, EC 2.6.1.16). Catalysed by glutamine---fructose-6-phosphate transaminase (isomerizing): glmS (LK459_02180).
(2) D-Glucosamine 6-phosphate => alpha-D-Glucosamine 1-phosphate. alpha-D-Glucosamine 1-phosphate <=> D-Glucosamine 6-phosphate (R02060, EC 5.4.2.10). Catalysed by phosphoglucosamine mutase: glmM (LK459_02210).
(3) alpha-D-Glucosamine 1-phosphate => N-Acetyl-alpha-D-glucosamine 1-phosphate. Acetyl-CoA + alpha-D-Glucosamine 1-phosphate <=> CoA + N-Acetyl-alpha-D-glucosamine 1-phosphate (R05332, EC 2.3.1.157). Catalysed by bifunctional UDP-N-acetylglucosamine pyrophosphorylase / glucosamine-1-phosphate N-acetyltransferase: glmU (LK459_03175).
(4) N-Acetyl-alpha-D-glucosamine 1-phosphate => UDP-N-acetyl-alpha-D-glucosamine. UTP + N-Acetyl-alpha-D-glucosamine 1-phosphate <=> Diphosphate + UDP-N-acetyl-alpha-D-glucosamine (R00416, EC 2.7.7.23). Catalysed by bifunctional UDP-N-acetylglucosamine pyrophosphorylase / glucosamine-1-phosphate N-acetyltransferase: glmU.
(5) UDP-N-acetyl-alpha-D-glucosamine => UDP-N-acetyl-3-(1-carboxyvinyl)-D-glucosamine. Phosphoenolpyruvate + UDP-N-acetyl-alpha-D-glucosamine <=> UDP-N-acetyl-3-(1-carboxyvinyl)-D-glucosamine + Orthophosphate (R00660, EC 2.5.1.7). Catalysed by UDP-N-acetylglucosamine 1-carboxyvinyltransferase: murA (LK459_01070).
(6) UDP-N-acetyl-3-(1-carboxyvinyl)-D-glucosamine => UDP-N-acetylmuramate. UDP-N-acetylmuramate + NAD+ <=> UDP-N-acetyl-3-(1-carboxyvinyl)-D-glucosamine + NADH + H+ (R03191, EC 1.3.1.98). Catalysed by UDP-N-acetylmuramate dehydrogenase: LK459_05835. Alternatively: UDP-N-acetylmuramate + NADP+ <=> UDP-N-acetyl-3-(1-carboxyvinyl)-D-glucosamine + NADPH + H+ (R03192, EC 1.3.1.98). Catalysed by UDP-N-acetylmuramate dehydrogenase: LK459_05835.

## UDP-Glc biosynthesis, Glc => UDP-Glc (module M00549, complete in this genome)
(1) alpha-D-Glucose => alpha-D-Glucose 6-phosphate. ATP + alpha-D-Glucose <=> ADP + alpha-D-Glucose 6-phosphate (R01786, EC 2.7.1.2). Catalysed by glucokinase: LK459_19310. Alternatively: Polyphosphate + alpha-D-Glucose <=> Polyphosphate + alpha-D-Glucose 6-phosphate (R02189, EC 2.7.1.63). Catalysed by polyphosphate glucokinase: LK459_22665.
(2) alpha-D-Glucose 6-phosphate => D-Glucose 1-phosphate. D-Glucose 1-phosphate <=> alpha-D-Glucose 6-phosphate (R00959, EC 5.4.2.2). Catalysed by phosphoglucomutase: pgm (LK459_17155).
(3) D-Glucose 1-phosphate => UDP-glucose. UTP + D-Glucose 1-phosphate <=> Diphosphate + UDP-glucose (R00289, EC 2.7.7.9). Catalysed by UTP--glucose-1-phosphate uridylyltransferase: LK459_03560.

## dTDP-L-Rha biosynthesis, Glc-1P => dTDP-L-Rha (module M00793, complete in this genome)
(1) D-Glucose 1-phosphate => dTDP-glucose. dTTP + D-Glucose 1-phosphate <=> Diphosphate + dTDP-glucose (R02328, EC 2.7.7.24). Catalysed by glucose-1-phosphate thymidylyltransferase: rfbA (LK459_06420).
(2) dTDP-glucose => dTDP-4-oxo-6-deoxy-D-glucose. dTDP-glucose <=> dTDP-4-oxo-6-deoxy-D-glucose + H2O (R06513, EC 4.2.1.46). Catalysed by dTDP-glucose 4,6-dehydratase: rfbB (LK459_06425).
(3) dTDP-4-oxo-6-deoxy-D-glucose <=> dTDP-4-dehydro-beta-L-rhamnose (R06514, EC 5.1.3.13). Catalysed by dTDP-4-dehydrorhamnose 3,5-epimerase: LK459_06415.
(4) dTDP-4-dehydro-beta-L-rhamnose => dTDP-L-rhamnose. dTDP-L-rhamnose + NADP+ <=> dTDP-4-dehydro-beta-L-rhamnose + NADPH + H+ (R02777, EC 1.1.1.133). Catalysed by dTDP-4-dehydrorhamnose reductase: rfbD (LK459_01450).

## GDP-Man biosynthesis, Fru-6P => GDP-Man (module M01000, complete in this genome)
(1) D-Fructose 6-phosphate <=> D-Mannose 6-phosphate. D-Mannose 6-phosphate <=> D-Fructose 6-phosphate (R00772, EC 5.3.1.8). Catalysed by mannose-6-phosphate isomerase: manA (LK459_17905).
(2) D-Mannose 6-phosphate <=> D-Mannose 1-phosphate (R01818, EC 5.4.2.8). Catalysed by phosphomannomutase: LK459_01750.
(3) D-Mannose 1-phosphate => GDP-mannose. GTP + D-Mannose 1-phosphate <=> Diphosphate + GDP-mannose (R00885, EC 2.7.7.13). Catalysed by mannose-1-phosphate guanylyltransferase: LK459_01440.

## UDP-Galf biosynthesis, UDP-Glc => UDP-Galf (module M01004, complete in this genome)
(1) UDP-glucose <=> UDP-alpha-D-galactose (R00291, EC 5.1.3.2). Catalysed by UDP-glucose 4-epimerase: galE (LK459_06435), LK459_14190.
(2) UDP-alpha-D-galactose <=> UDP-alpha-D-galactofuranose (R00505, EC 5.4.99.9). Catalysed by UDP-galactopyranose mutase: glf (LK459_07835).

## Further reactions
  UDP-glucose => UDP-glucuronate. UDP-glucose + H2O + 2 NAD+ <=> UDP-glucuronate + 2 NADH + 2 H+ (R00286, EC 1.1.1.22). Catalysed by UDPglucose 6-dehydrogenase: LK459_11760.
  UDP-N-acetyl-alpha-D-glucosamine <=> UDP-N-acetyl-D-mannosamine (R00420, EC 5.1.3.14). Catalysed by UDP-N-acetylglucosamine 2-epimerase (non-hydrolysing): wecB (LK459_14630).
  D-Glucose 1-phosphate => ADP-glucose. ATP + D-Glucose 1-phosphate <=> Diphosphate + ADP-glucose (R00948, EC 2.7.7.27). Catalysed by glucose-1-phosphate adenylyltransferase: glgC (LK459_17865).
  alpha-D-Glucose 6-phosphate <=> D-Fructose 6-phosphate (R13199, EC 5.3.1.9). Catalysed by glucose-6-phosphate isomerase: pgi (LK459_03825).
  UDP-L-arabinose <=> UDP-L-arabinofuranose (R09009, EC 5.4.99.9). Catalysed by UDP-galactopyranose mutase: glf.
  D-Fructose => D-Fructose 6-phosphate. ATP + D-Fructose <=> ADP + D-Fructose 6-phosphate (R00760, EC 2.7.1.4). Catalysed by fructokinase: LK459_04235.

## Modules complete in this genome
  UDP-Glc biosynthesis, Glc => UDP-Glc (M00549)
  dTDP-L-Rha biosynthesis, Glc-1P => dTDP-L-Rha (M00793)
  UDP-GlcNAc biosynthesis, prokaryotes, Fru-6P => UDP-GlcNAc (M00909)
  UDP-MurNAc biosynthesis, Fru-6P => UDP-MurNAc (M00995)
  UDP-Galf biosynthesis, UDP-Glc => UDP-Galf (M01004)
  GDP-Man biosynthesis, Fru-6P => GDP-Man (M01000)
